One subsystem of AGORA2 Bacteroides sp 3 1 19, a genome-scale metabolic model of Bacteroides sp 3 1 19, version 2.01: 9 reactions and 9 genes.

1. 4-hydroxy-tetrahydrodipicolinate synthase
   L-Aspartate 4-semialdehyde + Pyruvate <=> 4-hydroxy-tetrahydrodipicolinate + H2O + H+  (cytosol)
   Genes: 469592.4.1603.peg

2. 4-hydroxy-tetrahydrodipicolinate reductase
   4-hydroxy-tetrahydrodipicolinate + H+ + NADH <=> H2O + NAD+ + 2,3,4,5-Tetrahydrodipicolinate  (cytosol)
   Genes: 469592.4.3977.peg

3. L,L-diaminopimelate aminotransferase, EC 2.6.1.83
   LL-2,6-Diaminoheptanedioate + 2-Oxoglutarate <=> L-glutamate + H2O + H+ + 2,3,4,5-Tetrahydrodipicolinate  (cytosol)
   Genes: 469592.4.2122.peg

4. N-acetyl-L,L-diaminopimelate deacetylase, EC 3.5.1.47
   H2O + N6-Acetyl-LL-2,6-diaminoheptanedioate <=> LL-2,6-Diaminoheptanedioate + Acetate  (cytosol)
   Genes: 469592.4.3604_17.peg

5. diaminopimelate epimerase, EC 5.1.1.7
   LL-2,6-Diaminoheptanedioate <=> meso-2,6-Diaminoheptanedioate  (cytosol)
   Genes: 469592.4.445.peg

6. dihydrodipicolinate synthase, EC 4.3.3.7
   L-Aspartate 4-semialdehyde + Pyruvate => 2,3-Dihydrodipicolinate + 2 H2O + H+  (cytosol)
   Genes: 469592.4.peg.1603

7. dihydrodipicolinate reductase (NADPH), EC 1.3.1.26
   2,3-Dihydrodipicolinate + H+ + NADPH => NADP+ + 2,3,4,5-Tetrahydrodipicolinate  (cytosol)
   Genes: 469592.4.peg.3977

8. L-2-Amino-6-oxopimelate conversion to 2,3,4,5-Tetrahydrodipicolinate (spontaneous)
   L-2-Amino-6-oxopimelate => H2O + H+ + 2,3,4,5-Tetrahydrodipicolinate  (cytosol)
   Genes: 469592.4.3603_12.peg

9. Lysine 2,3-aminomutase (EC 5.4.3.2)
   L-lysine <=> (3S)-3,6-Diaminohexanoate  (cytosol)
   Genes: 469592.4.peg.1415

Genes: 469592.4.2122.peg, 469592.4.3977.peg, 469592.4.1603.peg, 469592.4.3604_17.peg, 469592.4.445.peg, 469592.4.peg.3977, 469592.4.peg.1603, 469592.4.3603_12.peg, 469592.4.peg.1415

Subsystem: Lysine metabolism